Purine synthesis in Bacteroidales nov ERR2221200
Subsystem of AGORA2 Bacteroidales nov ERR2221200, a genome-scale metabolic model of Bacteroidales nov ERR2221200, version 2.01. It holds 12 reactions and 11 genes.

1. adenylsuccinate lyase, EC 4.3.2.2
   N6-(1,2-Dicarboxyethyl)-AMP <=> AMP + Fumarate  (cytosol)
   Genes: ERR2221200.contigs.RAST.CDS.1327
   Rhea 16856; KEGG R01083; MetaNetX MNXR95493

2. adenylosuccinate lyase, EC 4.3.2.2
   (S)-2-[5-Amino-1-(5-phospho-D-ribosyl)imidazole-4-carboxamido]succinate <=> 5-Amino-1-(5-Phospho-D-ribosyl)imidazole-4-carboxamide + Fumarate  (cytosol)
   Genes: ERR2221200.contigs.RAST.CDS.1327
   MetaNetX MNXR95494

3. Phosphoribosylaminoimidazolecarboxamide Formyltransferase, EC 2.1.2.3
   10-Formyltetrahydrofolate + 5-Amino-1-(5-Phospho-D-ribosyl)imidazole-4-carboxamide <=> 5-Formamido-1-(5-phospho-D-ribosyl)imidazole-4-carboxamide + 5,6,7,8-Tetrahydrofolate  (cytosol)
   Genes: ERR2221200.contigs.RAST.CDS.2305 and ERR2221200.contigs.RAST.CDS.2305
   Rhea 22195; KEGG R04560; MetaNetX MNXR95639

4. IMP Cyclohydrolase, EC 2.1.2.3, 3.5.4.10
   Water + IMP <=> 5-Formamido-1-(5-phospho-D-ribosyl)imidazole-4-carboxamide  (cytosol)
   Genes: ERR2221200.contigs.RAST.CDS.2305 and ERR2221200.contigs.RAST.CDS.2305
   Rhea 18448; KEGG R01127; MetaNetX MNXR100783

5. Glutamine Phosphoribosyldiphosphate Amidotransferase, EC 2.4.2.14
   L-glutamine + Water + 5-Phospho-alpha-D-ribose 1-diphosphate => L-glutamate + Diphosphate + 5-Phospho-beta-D-ribosylamine  (cytosol)
   Genes: ERR2221200.contigs.RAST.CDS.2370 or ERR2221200.contigs.RAST.CDS.2465
   Rhea 14908; KEGG R01072; MetaNetX MNXR100287

6. phosphoribosylglycinamide synthetase, EC 6.3.4.13
   ATP + Glycine + 5-Phospho-beta-D-ribosylamine => ADP + N1-(5-Phospho-D-ribosyl)glycinamide + proton + hydrogenphosphate  (cytosol)
   Genes: ERR2221200.contigs.RAST.CDS.1405
   MetaNetX MNXR69784

7. phosphoribosylglycinamide formyltransferase, irreversible, EC 2.1.2.2
   10-Formyltetrahydrofolate + N1-(5-Phospho-D-ribosyl)glycinamide => N2-Formyl-N1-(5-phospho-D-ribosyl)glycinamide + proton + 5,6,7,8-Tetrahydrofolate  (cytosol)
   Genes: ERR2221200.contigs.RAST.CDS.2525
   MetaNetX MNXR2551

8. Phosphoribosylformylglycinamidine Synthase, EC 6.3.5.3
   ATP + N2-Formyl-N1-(5-phospho-D-ribosyl)glycinamide + L-glutamine + Water => ADP + 2-(Formamido)-N1-(5-phospho-D-ribosyl)acetamidine + L-glutamate + proton + hydrogenphosphate  (cytosol)
   Genes: ERR2221200.contigs.RAST.CDS.2466 and unknown gene and ERR2221200.contigs.RAST.CDS.2466
   MetaNetX MNXR103165

9. phosphoribosylaminoimidazole synthase, EC 6.3.3.1
   ATP + 2-(Formamido)-N1-(5-phospho-D-ribosyl)acetamidine => ADP + 5-amino-1-(5-phospho-D-ribosyl)imidazole + 2 proton + hydrogenphosphate  (cytosol)
   Genes: ERR2221200.contigs.RAST.CDS.1943
   MetaNetX MNXR103157

10. Phosphoribosylaminoimidazole carboxylase, EC 4.1.1.21
   5-amino-1-(5-phospho-D-ribosyl)imidazole + ATP + Bicarbonate => 5-amino-1-(5-phospho-D-ribosyl)imidazole-4-carboxylate + ADP + proton + hydrogenphosphate  (cytosol)
   Genes: unknown gene and ERR2221200.contigs.RAST.CDS.620
   MetaNetX MNXR79878

11. phosphoribosylaminoimidazolesuccinocarboxamide synthase, EC 6.3.2.6
   5-amino-1-(5-phospho-D-ribosyl)imidazole-4-carboxylate + L-aspartate + ATP => (S)-2-[5-Amino-1-(5-phospho-D-ribosyl)imidazole-4-carboxamido]succinate + ADP + proton + hydrogenphosphate  (cytosol)
   Genes: ERR2221200.contigs.RAST.CDS.1329
   MetaNetX MNXR103158

12. GAR transformylase-T, EC 2.1.2.-
   ATP + Formate + N1-(5-Phospho-D-ribosyl)glycinamide => ADP + N2-Formyl-N1-(5-phospho-D-ribosyl)glycinamide + proton + hydrogenphosphate  (cytosol)
   Genes: ERR2221200.contigs.RAST.CDS.945
   MetaNetX MNXR2552

Genes: ERR2221200.contigs.RAST.CDS.1327, ERR2221200.contigs.RAST.CDS.2305, ERR2221200.contigs.RAST.CDS.620, ERR2221200.contigs.RAST.CDS.2525, ERR2221200.contigs.RAST.CDS.945, ERR2221200.contigs.RAST.CDS.2370, ERR2221200.contigs.RAST.CDS.2465, ERR2221200.contigs.RAST.CDS.1405, ERR2221200.contigs.RAST.CDS.1943, ERR2221200.contigs.RAST.CDS.1329, ERR2221200.contigs.RAST.CDS.2466